Oscillatoria-nigro-viridis (paromita98/RECONSTRUCTION-OF-GENOME-SCALE-METABOLIC-MODEL): purine deoxyribonucleosides degradation II
Organism: an organism or community that the file does not name
13 reactions and 1 gene.

reaction | equation | compartment | EC | gene rule | PMID
rxn01137_c0: Adenosine aminohydrolase | H2O + H+ + Adenosine → NH3 + Inosine | cytosol | 3.5.4.4 | NC_019729_1_3518995_3519777 | -
rxn01358_c0: inosine:phosphate alpha-D-ribosyltransferase | Phosphate + Inosine ⇌ Ribose 1-phosphate + HYXN | cytosol | 2.4.2.1 | NC_019729_1_3518995_3519777 | -
rxn01985_c0: Deoxyinosine:orthophosphate ribosyltransferase | Phosphate + Deoxyinosine ⇌ HYXN + deoxyribose-1-phosphate | cytosol | 2.4.2.1 | NC_019729_1_3518995_3519777 | -
rxn01446_c0: Deoxyguanosine:orthophosphate ribosyltransferase | Phosphate + Deoxyguanosine ⇌ Guanine + deoxyribose-1-phosphate | cytosol | 2.4.2.1 | NC_019729_1_3518995_3519777 | -
rxn01548_c0: guanosine:phosphate alpha-D-ribosyltransferase | Phosphate + Guanosine ⇌ Ribose 1-phosphate + Guanine | cytosol | 2.4.2.1 | NC_019729_1_3518995_3519777 | -
rxn01138_c0: Adenosine:phosphate alpha-D-ribosyltransferase | Phosphate + Adenosine ⇌ Adenine + Ribose 1-phosphate | cytosol | 2.4.2.1 | NC_019729_1_3518995_3519777 | -
rxn01859_c0: Deoxyadenosine:orthophosphate ribosyltransferase | Phosphate + Deoxyadenosine ⇌ Adenine + deoxyribose-1-phosphate | cytosol | 2.4.2.1 | NC_019729_1_3518995_3519777 | -
rxn01799_c0: deoxyuridine:orthophosphate 2-deoxy-D-ribosyltransferase | Phosphate + Deoxyuridine ⇌ Uracil + deoxyribose-1-phosphate | cytosol | 2.4.2.1 | NC_019729_1_3518995_3519777 | -
rxn01684_c0: purine-nucleoside:phosphate ribosyltransferase | Phosphate + Nebularine ⇌ Ribose 1-phosphate + Purine | cytosol | 2.4.2.1 | NC_019729_1_3518995_3519777 | -
rxn01646_c0: N-Ribosylnicotinamide:orthophosphate ribosyltransferase | Phosphate + N-Ribosylnicotinamide → H+ + Ribose 1-phosphate + Nicotinamide | cytosol | 2.4.2.1 | NC_019729_1_3518995_3519777 | -
rxn01647_c0: Nicotinate D-ribonucleoside:orthophosphate ribosyltransferase | Phosphate + Nicotinate D-ribonucleoside → H+ + Ribose 1-phosphate + Niacin | cytosol | 2.4.2.1 | NC_019729_1_3518995_3519777 | -
rxn01649_c0: Xanthosine:orthophosphate ribosyltransferase | Phosphate + Xanthosine → Ribose 1-phosphate + XAN | cytosol | 2.4.2.1 | NC_019729_1_3518995_3519777 | -
rxn01858_c0: Deoxyadenosine aminohydrolase | H2O + H+ + Deoxyadenosine → NH3 + Deoxyinosine | cytosol | 3.5.4.4 | NC_019729_1_3518995_3519777 | -